Cell Envelope Biosynthesis in Butyrivibrio proteoclasticus P18
Subsystem of EMBL GEMs Butyrivibrio proteoclasticus P18, a genome-scale metabolic model of Butyrivibrio proteoclasticus P18. It holds 114 reactions and 39 genes.
The model file names no subsystems; reactions are grouped by the subsystem or pathway that their identifiers have in BiGG, VMH, KEGG or MetaCyc, so a group may be only a fragment of its pathway.

- Acetoacetyl-ACP + H+ + NADPH ⇌ (3R)-3-Hydroxyacyl-[acyl-carrier protein] + NADP+ in the cytosol. 3-oxoacyl-[acyl-carrier-protein] reductase (n-C4:0) (EC 1.1.1.100), encoded by WP_074882969.1 or WP_074888759.1 or WP_074889823.1 or WP_074891763.1.
- (3R)-3-Hydroxyacyl-[acyl-carrier protein] → But-2-enoyl-[acyl-carrier protein] + H2O in the cytosol. 3-hydroxyacyl-[acyl-carrier-protein] dehydratase (n-C4:0) (EC 4.2.1.58), encoded by WP_074891757.1.
- But-2-enoyl-[acyl-carrier protein] + H+ + NADH → Butyryl-ACP (n-C4:0ACP) + NAD+ in the cytosol. Enoyl-[acyl-carrier-protein] reductase (NADH) (n-C4:0) (EC 2.3.1.-), encoded by WP_074891767.1.
- Butyryl-ACP (n-C4:0ACP) + H+ + Malonyl-[acyl-carrier protein] → 3-Oxohexanoyl-[acyl-carrier protein] + Acyl carrier protein + CO2 in the cytosol. 3-oxoacyl-[acyl-carrier-protein] synthase (n-C6:0) (EC 2.3.1.86), encoded by WP_074891761.1.
- 3-Oxohexanoyl-[acyl-carrier protein] + H+ + NADPH ⇌ (R)-3-Hydroxyhexanoyl-[acyl-carrier protein] + NADP+ in the cytosol. 3-oxoacyl-[acyl-carrier-protein] reductase (n-C6:0) (EC 2.3.1.86), encoded by WP_074882969.1 or WP_074888759.1 or WP_074889823.1 or WP_074891763.1.
- (R)-3-Hydroxyhexanoyl-[acyl-carrier protein] → H2O + Trans-Hex-2-enoyl-[acyl-carrier protein] in the cytosol. 3-hydroxyacyl-[acyl-carrier-protein] dehydratase (n-C6:0) (EC 4.2.1.59), encoded by WP_074891757.1.
- H+ + NADH + Trans-Hex-2-enoyl-[acyl-carrier protein] → Hexanoyl-ACP (n-C6:0ACP) + NAD+ in the cytosol. Enoyl-[acyl-carrier-protein] reductase (NADH) (n-C6:0) (EC 2.3.1.-), encoded by WP_074891767.1.
- H+ + Hexanoyl-ACP (n-C6:0ACP) + Malonyl-[acyl-carrier protein] → 3-Oxooctanoyl-[acyl-carrier protein] + Acyl carrier protein + CO2 in the cytosol. 3-oxoacyl-[acyl-carrier-protein] synthase (n-C8:0) (EC 2.3.1.86), encoded by WP_074891761.1.
- 3-Oxooctanoyl-[acyl-carrier protein] + H+ + NADPH ⇌ (R)-3-Hydroxyoctanoyl-[acyl-carrier protein] + NADP+ in the cytosol. 3-oxoacyl-[acyl-carrier-protein] reductase (n-C8:0) (EC 2.3.1.86), encoded by WP_074882969.1 or WP_074888759.1 or WP_074889823.1 or WP_074891763.1.
- (R)-3-Hydroxyoctanoyl-[acyl-carrier protein] → H2O + Trans-Oct-2-enoyl-[acyl-carrier protein] in the cytosol. 3-hydroxyacyl-[acyl-carrier-protein] dehydratase (n-C8:0) (EC 4.2.1.59), encoded by WP_074891757.1.
- H+ + NADH + Trans-Oct-2-enoyl-[acyl-carrier protein] → NAD+ + Octanoyl-ACP (n-C8:0ACP) in the cytosol. Enoyl-[acyl-carrier-protein] reductase (NADH) (n-C8:0) (EC 2.3.1.-), encoded by WP_074891767.1.
- H+ + Malonyl-[acyl-carrier protein] + Octanoyl-ACP (n-C8:0ACP) → 3-Oxodecanoyl-[acyl-carrier protein] + Acyl carrier protein + CO2 in the cytosol. 3-oxoacyl-[acyl-carrier-protein] synthase (n-C10:0) (EC 2.3.1.86), encoded by WP_074891761.1.
- 3-Oxodecanoyl-[acyl-carrier protein] + H+ + NADPH ⇌ (R)-3-Hydroxydecanoyl-[acyl-carrier protein] + NADP+ in the cytosol. 3-oxoacyl-[acyl-carrier-protein] reductase (n-C10:0) (EC 2.3.1.86), encoded by WP_074882969.1 or WP_074888759.1 or WP_074889823.1 or WP_074891763.1.
- (R)-3-Hydroxydecanoyl-[acyl-carrier protein] → H2O + Trans-Dec-2-enoyl-[acyl-carrier protein] in the cytosol. 3-hydroxyacyl-[acyl-carrier-protein] dehydratase (n-C10:0) (EC 4.2.1.59), encoded by WP_074891757.1.
- H+ + NADH + Trans-Dec-2-enoyl-[acyl-carrier protein] → Decanoyl-ACP (n-C10:0ACP) + NAD+ in the cytosol. Enoyl-[acyl-carrier-protein] reductase (NADH) (n-C10:0) (EC 2.3.1.-), encoded by WP_074891767.1.
- Decanoyl-ACP (n-C10:0ACP) + H+ + Malonyl-[acyl-carrier protein] → 3-Oxododecanoyl-[acyl-carrier protein] + Acyl carrier protein + CO2 in the cytosol. 3-oxoacyl-[acyl-carrier-protein] synthase (n-C12:0) (EC 2.3.1.86), encoded by WP_074891761.1.
- 3-Oxododecanoyl-[acyl-carrier protein] + H+ + NADPH ⇌ (R)-3-Hydroxydodecanoyl-[acyl-carrier protein] + NADP+ in the cytosol. 3-oxoacyl-[acyl-carrier-protein] reductase (n-C12:0) (EC 2.3.1.86), encoded by WP_074882969.1 or WP_074888759.1 or WP_074889823.1 or WP_074891763.1.
- (R)-3-Hydroxydodecanoyl-[acyl-carrier protein] → H2O + Trans-Dodec-2-enoyl-[acyl-carrier protein] in the cytosol. 3-hydroxyacyl-[acyl-carrier-protein] dehydratase (n-C12:0) (EC 4.2.1.59), encoded by WP_074891757.1.
- H+ + NADH + Trans-Dodec-2-enoyl-[acyl-carrier protein] → Dodecanoyl-ACP (n-C12:0ACP) + NAD+ in the cytosol. Enoyl-[acyl-carrier-protein] reductase (NADH) (n-C12:0) (EC 2.3.1.-), encoded by WP_074891767.1.
- Dodecanoyl-ACP (n-C12:0ACP) + H+ + Malonyl-[acyl-carrier protein] → 3-Oxotetradecanoyl-[acyl-carrier protein] + Acyl carrier protein + CO2 in the cytosol. 3-oxoacyl-[acyl-carrier-protein] synthase (n-C14:0) (EC 2.3.1.86), encoded by WP_074891761.1.
- 3-Oxotetradecanoyl-[acyl-carrier protein] + H+ + NADPH ⇌ (R)-3-Hydroxytetradecanoyl-[acyl-carrier protein] + NADP+ in the cytosol. 3-oxoacyl-[acyl-carrier-protein] reductase (n-C14:0) (EC 2.3.1.86), encoded by WP_074882969.1 or WP_074888759.1 or WP_074889823.1 or WP_074891763.1.
- (R)-3-Hydroxytetradecanoyl-[acyl-carrier protein] → H2O + Trans-Tetradec-2-enoyl-[acyl-carrier protein] in the cytosol. 3-hydroxyacyl-[acyl-carrier-protein] dehydratase (n-C14:0) (EC 4.2.1.59), encoded by WP_074891757.1.
- H+ + NADH + Trans-Tetradec-2-enoyl-[acyl-carrier protein] → Myristoyl-ACP (n-C14:0ACP) + NAD+ in the cytosol. Enoyl-[acyl-carrier-protein] reductase (NADH) (n-C14:0) (EC 2.3.1.-), encoded by WP_074891767.1.
- H+ + Malonyl-[acyl-carrier protein] + Myristoyl-ACP (n-C14:0ACP) → 3-Oxohexadecanoyl-[acyl-carrier protein] + Acyl carrier protein + CO2 in the cytosol. 3-oxoacyl-[acyl-carrier-protein] synthase (n-C16:0) (EC 2.3.1.86), encoded by WP_074891761.1.
- 3-Oxohexadecanoyl-[acyl-carrier protein] + H+ + NADPH ⇌ R-3-hydroxypalmitoyl-[acyl-carrier protein] + NADP+ in the cytosol. 3-oxoacyl-[acyl-carrier-protein] reductase (n-C16:0) (EC 2.3.1.86), encoded by WP_074882969.1 or WP_074888759.1 or WP_074889823.1 or WP_074891763.1.
- R-3-hydroxypalmitoyl-[acyl-carrier protein] → H2O + Trans-Hexadec-2-enoyl-[acyl-carrier protein] in the cytosol. 3-hydroxyacyl-[acyl-carrier-protein] dehydratase (n-C16:0) (EC 4.2.1.59), encoded by WP_074891757.1.
- H+ + NADH + Trans-Hexadec-2-enoyl-[acyl-carrier protein] → NAD+ + Palmitoyl-ACP (n-C16:0ACP) in the cytosol. Enoyl-[acyl-carrier-protein] reductase (NADH) (n-C16:0) (EC 1.3.1.9), encoded by WP_074891767.1.
- H+ + Malonyl-[acyl-carrier protein] + Palmitoyl-ACP (n-C16:0ACP) → 3-Oxooctadecanoyl-[acyl-carrier protein] + Acyl carrier protein + CO2 in the cytosol. 3-oxoacyl-[acyl-carrier-protein] synthase (n-C18:0) (EC 2.3.1.41), encoded by WP_074891761.1.
- 3-Oxooctadecanoyl-[acyl-carrier protein] + H+ + NADPH ⇌ (R)-3-Hydroxyoctadecanoyl-[acyl-carrier protein] + NADP+ in the cytosol. 3-oxoacyl-[acyl-carrier-protein] reductase (n-C18:0) (EC 1.1.1.100), encoded by WP_074882969.1 or WP_074888759.1 or WP_074889823.1 or WP_074891763.1.
- (R)-3-Hydroxyoctadecanoyl-[acyl-carrier protein] → H2O + Trans-octadec-2-enoyl-[acyl-carrier protein] in the cytosol. 3-hydroxyacyl-[acyl-carrier-protein] dehydratase (n-C18:0) (EC 4.2.1.61), encoded by WP_074891757.1.
- H+ + NADH + Trans-octadec-2-enoyl-[acyl-carrier protein] → NAD+ + Octadecanoyl-ACP (n-C18:0ACP) in the cytosol. Enoyl-[acyl-carrier-protein] reductase (NADH) (n-C18:0) (EC 1.3.1.9), encoded by WP_074891767.1.
- Acyl carrier protein + ATP + Tetradecanoate (n-C14:0) → AMP + Myristoyl-ACP (n-C14:0ACP) + Diphosphate in the cytosol. Acyl-[acyl-carrier-protein] synthetase (n-C14:0) (EC 6.2.1.20), no gene assigned.
- Acyl carrier protein + ATP + Hexadecanoate (n-C16:0) → AMP + Palmitoyl-ACP (n-C16:0ACP) + Diphosphate in the cytosol. Acyl-[acyl-carrier-protein] synthetase  (n-C16:0) (EC 6.2.1.20), no gene assigned.
- Acyl carrier protein + ATP + Hexadecenoate (n-C16:1) → AMP + Cis-hexadec-9-enoyl-[acyl-carrier protein] (n-C16:1) + Diphosphate in the cytosol. Acyl-[acyl-carrier-protein] synthetase  (n-C16:1), no gene assigned.
- H+ + Cis-hexadec-9-enoyl-[acyl-carrier protein] (n-C16:1) + Malonyl-[acyl-carrier protein] → 3-oxo-cis-vacc-11-enoyl-[acyl-carrier protein] + Acyl carrier protein + CO2 in the cytosol. 3-oxoacyl-[acyl-carrier-protein] synthase (n-C18:1) (EC 2.3.1.179), encoded by WP_074891761.1.
- 3-oxo-cis-vacc-11-enoyl-[acyl-carrier protein] + H+ + NADPH → (R)-3-hydroxy-cis-vacc-11-enoyl-[acyl-carrier protein] + NADP+ in the cytosol. 3-oxoacyl-[acyl-carrier-protein] reductase (n-C18:1) (EC 1.1.1.100), encoded by WP_074882969.1 or WP_074888759.1 or WP_074889823.1 or WP_074891763.1.
- (R)-3-hydroxy-cis-vacc-11-enoyl-[acyl-carrier protein] → H2O + Trans-3-cis-11-vacceoyl-[acyl-carrier protein] in the cytosol. 3-hydroxyacyl-[acyl-carrier-protein] dehydratase (n-C18:1) (EC 4.2.1.61), encoded by WP_074891757.1.
- H+ + NADH + Trans-3-cis-11-vacceoyl-[acyl-carrier protein] → NAD+ + Cis-octadec-11-enoyl-[acyl-carrier protein] (n-C18:1) in the cytosol. Enoyl-[acyl-carrier-protein] reductase (NADH) (n-C18:1) (EC 1.3.1.9), encoded by WP_074891767.1.
- Acyl carrier protein + ATP + Octadecenoate (n-C18:1) → AMP + Cis-octadec-11-enoyl-[acyl-carrier protein] (n-C18:1) + Diphosphate in the cytosol. Acyl-[acyl-carrier-protein] synthetase  (n-C18:1), no gene assigned.
- Acyl carrier protein + ATP + Octadecanoate (n-C18:0) → AMP + Octadecanoyl-ACP (n-C18:0ACP) + Diphosphate in the cytosol. Acyl-[acyl-carrier-protein] synthetase  (n-C18:0) (EC 6.2.1.20), no gene assigned.
- Acyl carrier protein + ATP + Dodecanoate (n-C12:0) → AMP + Dodecanoyl-ACP (n-C12:0ACP) + Diphosphate in the cytosol. Acyl-[acyl-carrier-protein] synthetase  (n-C12:0) (EC 6.2.1.), no gene assigned.
- Acyl carrier protein + ATP + Decanoate (n-C10:0) → AMP + Decanoyl-ACP (n-C10:0ACP) + Diphosphate in the cytosol. Acyl-[acyl-carrier-protein] synthetase  (n-C10:0) (EC 6.2.1.20), no gene assigned.
- Trans-Dec-2-enoyl-[acyl-carrier protein] ⇌ Cis-dec-3-enoyl-[acyl-carrier protein] (n-C10:1) in the cytosol. Trans-2-decenoyl-ACP isomerase, no gene assigned.
- Cis-dec-3-enoyl-[acyl-carrier protein] (n-C10:1) + H+ + Malonyl-[acyl-carrier protein] → 3-oxo-cis-dodec-5-enoyl-[acyl-carrier protein] + Acyl carrier protein + CO2 in the cytosol. 3-oxoacyl-[acyl-carrier-protein] synthase (n-C12:1) (EC 2.3.1.41), encoded by WP_074891761.1.
- 3-oxo-cis-dodec-5-enoyl-[acyl-carrier protein] + H+ + NADPH → (R)-3-hydroxy-cis-dodec-5-enoyl-[acyl-carrier protein] + NADP+ in the cytosol. 3-oxoacyl-[acyl-carrier-protein] reductase (n-C12:1) (EC 1.1.1.100), encoded by WP_074882969.1 or WP_074888759.1 or WP_074889823.1 or WP_074891763.1.
- (R)-3-hydroxy-cis-dodec-5-enoyl-[acyl-carrier protein] → H2O + Trans-3-cis-5-dodecenoyl-[acyl-carrier protein] in the cytosol. 3-hydroxyacyl-[acyl-carrier-protein] dehydratase (n-C12:1) (EC 4.2.1.61), encoded by WP_074891757.1.
- H+ + NADH + Trans-3-cis-5-dodecenoyl-[acyl-carrier protein] → Cis-dodec-5-enoyl-[acyl-carrier protein] (n-C12:1) + NAD+ in the cytosol. Enoyl-[acyl-carrier-protein] reductase (NADH) (n-C12:1) (EC 1.3.1.9), encoded by WP_074891767.1.
- Cis-dodec-5-enoyl-[acyl-carrier protein] (n-C12:1) + H+ + Malonyl-[acyl-carrier protein] → 3-oxo-cis-myristol-7-eoyl-[acyl-carrier protein] + Acyl carrier protein + CO2 in the cytosol. 3-oxoacyl-[acyl-carrier-protein] synthase (n-C14:1) (EC 2.3.1.41), encoded by WP_074891761.1.
- 3-oxo-cis-myristol-7-eoyl-[acyl-carrier protein] + H+ + NADPH → (R)-3-hydroxy-cis-myristol-7-eoyl-[acyl-carrier protein] + NADP+ in the cytosol. 3-oxoacyl-[acyl-carrier-protein] reductase (n-C14:1) (EC 1.1.1.100), encoded by WP_074882969.1 or WP_074888759.1 or WP_074889823.1 or WP_074891763.1.
- (R)-3-hydroxy-cis-myristol-7-eoyl-[acyl-carrier protein] → H2O + Trans-3-cis-7-myristoleoyl-[acyl-carrier protein] in the cytosol. 3-hydroxyacyl-[acyl-carrier-protein] dehydratase (n-C14:1) (EC 4.2.1.61), encoded by WP_074891757.1.
- H+ + NADH + Trans-3-cis-7-myristoleoyl-[acyl-carrier protein] → NAD+ + Cis-tetradec-7-enoyl-[acyl-carrier protein] (n-C14:1) in the cytosol. Enoyl-[acyl-carrier-protein] reductase (NADH) (n-C14:1) (EC 1.3.1.9), encoded by WP_074891767.1.
- H+ + Malonyl-[acyl-carrier protein] + Cis-tetradec-7-enoyl-[acyl-carrier protein] (n-C14:1) → 3-oxo-cis-palm-9-eoyl-[acyl-carrier protein] + Acyl carrier protein + CO2 in the cytosol. 3-oxoacyl-[acyl-carrier-protein] synthase (n-C16:1) (EC 2.3.1.41), encoded by WP_074891761.1.
- 3-oxo-cis-palm-9-eoyl-[acyl-carrier protein] + H+ + NADPH → (R)-3-hydroxy-cis-palm-9-eoyl-[acyl-carrier protein] + NADP+ in the cytosol. 3-oxoacyl-[acyl-carrier-protein] reductase (n-C16:1) (EC 1.1.1.100), encoded by WP_074882969.1 or WP_074888759.1 or WP_074889823.1 or WP_074891763.1.
- (R)-3-hydroxy-cis-palm-9-eoyl-[acyl-carrier protein] → H2O + Trans-3-cis-9-palmitoleoyl-[acyl-carrier protein] in the cytosol. 3-hydroxyacyl-[acyl-carrier-protein] dehydratase (n-C16:1) (EC 4.2.1.61), encoded by WP_074891757.1.
- H+ + NADH + Trans-3-cis-9-palmitoleoyl-[acyl-carrier protein] → Cis-hexadec-9-enoyl-[acyl-carrier protein] (n-C16:1) + NAD+ in the cytosol. Enoyl-[acyl-carrier-protein] reductase (NADH) (n-C16:1) (EC 1.3.1.9), encoded by WP_074891767.1.
- 2 D-Alanine + ATP ⇌ ADP + D-Alanyl-D-alanine + H+ + Phosphate in the cytosol. D-alanine-D-alanine ligase (reversible) (EC 6.3.2.4), encoded by WP_074882870.1 or WP_074887814.1.
- D-Alanyl-D-alanine + ATP + UDP-N-acetylmuramoyl-L-alanyl-D-gamma-glutamyl-meso-2,6-diaminopimelate → ADP + H+ + Phosphate + UDP-N-acetylmuramoyl-L-alanyl-D-glutamyl-meso-2,6-diaminopimeloyl-D-alanyl-D-alanine in the cytosol. UDP-N-acetylmuramoyl-L-alanyl-D-glutamyl-meso-2,6-diaminopimeloyl-D-alanyl-D-alanine synthetase (EC 6.3.2.10), encoded by WP_074887817.1.
- Undecaprenyl phosphate + UDP-N-acetylmuramoyl-L-alanyl-D-glutamyl-meso-2,6-diaminopimeloyl-D-alanyl-D-alanine → Undecaprenyl-diphospho-N-acetylmuramoyl-L-alanyl-D-glutamyl-meso-2,6-diaminopimeloyl-D-alanyl-D-alanine + UMP in the cytosol. Phospho-N-acetylmuramoyl-pentapeptide-transferase (meso-2,6-diaminopimelate) (EC 2.7.8.13), encoded by WP_074884275.1.
- UDP-N-acetyl-D-glucosamine + Undecaprenyl-diphospho-N-acetylmuramoyl-L-alanyl-D-glutamyl-meso-2,6-diaminopimeloyl-D-alanyl-D-alanine → H+ + Undecaprenyl-diphospho-N-acetylmuramoyl-(N-acetylglucosamine)-L-ala-D-glu-meso-2,6-diaminopimeloyl-D-ala-D-ala + UDP in the cytosol. UDP-N-acetylglucosamine-N-acetylmuramyl-(pentapeptide)pyrophosphoryl-undecaprenol N-acetylglucosamine transferase (EC 2.4.1.227), encoded by WP_074887076.1.
- Ethanolamine → Acetaldehyde + Ammonium in the cytosol. Ethanolamine ammonia-lyase (EC 4.3.1.7), no gene assigned.
- ATP [cytosol] + CoA [cytosol] + Decanoate (n-C10:0) [periplasm] + H+ [periplasm] → AMP [cytosol] + Decanoyl-CoA (n-C10:0CoA) [cytosol] + H+ [cytosol] + Diphosphate [cytosol]. Fatty-acid-CoA ligase (decanoate transport via vectoral Co-A coupling), encoded by WP_074887369.1.
- Decanoyl-CoA (n-C10:0CoA) + H2O → CoA + Decanoate (n-C10:0) + H+ in the cytosol. Fatty-acid-CoA thioesterase (decanoate) (EC 3.1.2.2), no gene assigned.
- ATP [cytosol] + CoA [cytosol] + Dodecanoate (n-C12:0) [periplasm] + H+ [periplasm] → AMP [cytosol] + Dodecanoyl-CoA (n-C12:0CoA) [cytosol] + H+ [cytosol] + Diphosphate [cytosol]. Fatty-acid-CoA ligase (dodecanoate transport via vectoral Co-A coupling), encoded by WP_074887369.1.
- ATP [cytosol] + CoA [cytosol] + H+ [periplasm] + Tetradecanoate (n-C14:0) [periplasm] → AMP [cytosol] + H+ [cytosol] + Diphosphate [cytosol] + Tetradecanoyl-CoA (n-C14:0CoA) [cytosol]. Fatty-acid-CoA ligase (tetradecanoate transport via vectoral Co-A coupling), encoded by WP_074887369.1.
- H2O + Tetradecanoyl-CoA (n-C14:0CoA) → CoA + H+ + Tetradecanoate (n-C14:0) in the cytosol. Fatty-acid-CoA thioesterase (tetradecanoate) (EC 3.1.2.2), no gene assigned.
- ATP [cytosol] + CoA [cytosol] + H+ [periplasm] + Tetradecenoate (n-C14:1) [periplasm] → AMP [cytosol] + H+ [cytosol] + Diphosphate [cytosol] + Tetradecenoyl-CoA (n-C14:1CoA) [cytosol]. Fatty-acid-CoA ligase (tetradecenoate transport via vectoral Co-A coupling), encoded by WP_074887369.1.
- ATP [cytosol] + CoA [cytosol] + H+ [periplasm] + Hexadecanoate (n-C16:0) [periplasm] → AMP [cytosol] + H+ [cytosol] + Palmitoyl-CoA (n-C16:0CoA) [cytosol] + Diphosphate [cytosol]. Fatty-acid-CoA ligase (hexadecanoate transport via vectoral Co-A coupling), encoded by WP_074887369.1.
- H2O + Palmitoyl-CoA (n-C16:0CoA) → CoA + H+ + Hexadecanoate (n-C16:0) in the cytosol. Fatty-acid-CoA thioesterase (hexadecanoate) (EC 3.1.2.22), no gene assigned.
- ATP [cytosol] + CoA [cytosol] + H+ [periplasm] + Hexadecenoate (n-C16:1) [periplasm] → AMP [cytosol] + H+ [cytosol] + Hexadecenoyl-CoA (n-C16:1CoA) [cytosol] + Diphosphate [cytosol]. Fatty-acid-CoA ligase (hexadecenoate transport via vectoral Co-A coupling), encoded by WP_074887369.1.
- H2O + Hexadecenoyl-CoA (n-C16:1CoA) → CoA + H+ + Hexadecenoate (n-C16:1) in the cytosol. Fatty-acid-CoA thioesterase (hexadecenoate), no gene assigned.
- ATP [cytosol] + CoA [cytosol] + H+ [periplasm] + Octadecanoate (n-C18:0) [periplasm] → AMP [cytosol] + H+ [cytosol] + Diphosphate [cytosol] + Stearoyl-CoA (n-C18:0CoA) [cytosol]. Fatty-acid-CoA ligase (octadecanoate transport via vectoral Co-A coupling), encoded by WP_074887369.1.
- ATP [cytosol] + CoA [cytosol] + H+ [periplasm] + Octadecenoate (n-C18:1) [periplasm] → AMP [cytosol] + H+ [cytosol] + Octadecenoyl-CoA (n-C18:1CoA) [cytosol] + Diphosphate [cytosol]. Fatty-acid-CoA ligase (octadecenoate transport via vectoral Co-A coupling), encoded by WP_074887369.1.
- H2O + Octadecenoyl-CoA (n-C18:1CoA) → CoA + H+ + Octadecenoate (n-C18:1) in the cytosol. Fatty-acid-CoA thioesterase (octadecenoate), no gene assigned.
- ATP [cytosol] + CoA [cytosol] + H+ [periplasm] + Hexanoate (n-C6:0) [periplasm] → AMP [cytosol] + H+ [cytosol] + Hexanoyl-CoA (n-C6:0CoA) [cytosol] + Diphosphate [cytosol]. Fatty-acid-CoA ligase (hexanoate transport via vectoral Co-A coupling), encoded by WP_074887369.1.
- H2O + Hexanoyl-CoA (n-C6:0CoA) → CoA + H+ + Hexanoate (n-C6:0) in the cytosol. Fatty-acid-CoA thioesterase (hexanoate), no gene assigned.
- ATP [cytosol] + CoA [cytosol] + H+ [periplasm] + Octanoate (n-C8:0) [periplasm] → AMP [cytosol] + H+ [cytosol] + Octanoyl-CoA (n-C8:0CoA) [cytosol] + Diphosphate [cytosol]. Fatty-acid-CoA ligase (octanoate transport via vectoral Co-A coupling), encoded by WP_074887369.1.
- H2O + Octanoyl-CoA (n-C8:0CoA) → CoA + H+ + Octanoate (n-C8:0) in the cytosol. Fatty-acid-CoA thioesterase (octanoate), no gene assigned.
- Acetyl-CoA + D-Glucosamine 1-phosphate → N-Acetyl-D-glucosamine 1-phosphate + CoA + H+ in the cytosol. Glucosamine-1-phosphate N-acetyltransferase (EC 2.3.1.157), encoded by WP_074883179.1.
- N-Acetyl-D-glucosamine 1-phosphate + H+ + UTP → Diphosphate + UDP-N-acetyl-D-glucosamine in the cytosol. UDP-N-acetylglucosamine diphosphorylase (EC 2.7.7.23), encoded by WP_074883179.1 or WP_074885487.1.
- Phosphoenolpyruvate + UDP-N-acetyl-D-glucosamine → Phosphate + UDP-N-acetyl-3-O-(1-carboxyvinyl)-D-glucosamine in the cytosol. UDP-N-acetylglucosamine 1-carboxyvinyltransferase (EC 2.5.1.7), encoded by WP_074889133.1.
- H+ + NADPH + UDP-N-acetyl-3-O-(1-carboxyvinyl)-D-glucosamine → NADP+ + UDP-N-acetylmuramate in the cytosol. UDP-N-acetylenolpyruvoylglucosamine reductase (EC 1.3.1.98), encoded by WP_074888533.1.
- L-Alanine + ATP + UDP-N-acetylmuramate → ADP + H+ + Phosphate + UDP-N-acetylmuramoyl-L-alanine in the cytosol. UDP-N-acetylmuramoyl-L-alanine synthetase (EC 6.3.2.8), encoded by WP_074888411.1.
- ATP + D-Glutamate + UDP-N-acetylmuramoyl-L-alanine → ADP + H+ + Phosphate + UDP-N-acetylmuramoyl-L-alanyl-D-glutamate in the cytosol. UDP-N-acetylmuramoyl-L-alanyl-D-glutamate synthetase (EC 6.3.2.9), encoded by WP_074884272.1.
- Meso-2,6-Diaminoheptanedioate + ATP + UDP-N-acetylmuramoyl-L-alanyl-D-glutamate → ADP + H+ + Phosphate + UDP-N-acetylmuramoyl-L-alanyl-D-gamma-glutamyl-meso-2,6-diaminopimelate in the cytosol. UDP-N-acetylmuramoyl-L-alanyl-D-glutamyl-meso-2,6-diaminopimelate synthetase (EC 6.3.2.13), encoded by WP_074884506.1.
- CTP + D-Glucose 1-phosphate + H+ ⇌ Diphosphate + CDP-glucose in the cytosol. Alpha-D-glucose cytidylyltransferase (EC 2.7.7.33), encoded by WP_074889376.1.
- CDP-glucose → H2O + CDP-4-dehydro-6-deoxy-D-glucose in the cytosol. CDP glucose 4 6 dehydratase (EC 4.2.1.45), no gene assigned.
- H+ + NADH + CDP-4-dehydro-6-deoxy-D-glucose → H2O + NAD+ + CDP-4-dehydro-3-6-dideoxy-D-glucose in the cytosol. CDP 4 dehydro 6 deoxyglucose reductase, no gene assigned.
- H+ + NADH + CDP-4-dehydro-3-6-dideoxy-D-glucose → NAD+ + CDP-abequose in the cytosol. CDP abequose synthase, no gene assigned.
- CDP-abequose + Undecaprenyl diphosphate galactose-rhamnose-mannose → CDP + H+ + Undecaprenyl diphosphate galactose-rhamnose-mannose-abequose in the cytosol. Abequosyl transferase, no gene assigned.
- Acetyl-CoA + Undecaprenyl diphosphate galactose-rhamnose-mannose-abequose → CoA + Undecaprenyl diphosphate galactose-rhamnose-mannose-abequose-acetyl in the cytosol. O-antigen Acetyl-Transferase, no gene assigned.
- DTTP + D-Glucose 1-phosphate + H+ → DTDPglucose + Diphosphate in the cytosol. Glucose-1-phosphate thymidylyltransferase (EC 2.7.7.24), encoded by WP_074882896.1 or WP_074889080.1 or WP_074889376.1.
- DTDPglucose → DTDP-4-dehydro-6-deoxy-D-glucose + H2O in the cytosol. DTDPglucose 4,6-dehydratase (EC 4.2.1.46), encoded by WP_074882898.1 or WP_074883147.1 or WP_074886794.1 or WP_074889077.1 or WP_083413541.1.
- DTDP-4-dehydro-6-deoxy-D-glucose → DTDP-4-dehydro-6-deoxy-L-mannose in the cytosol. DTDP-4-dehydrorhamnose 3,5-epimerase (EC 5.1.3.13), encoded by WP_022774378.1.
- DTDP-4-dehydro-6-deoxy-L-mannose + H+ + NADPH → DTDP-L-rhamnose + NADP+ in the cytosol. DTDP-4-dehydrorhamnose reductase (EC 1.1.1.133), encoded by WP_074888277.1.
- DTDP-L-rhamnose + Undecaprenyl diphosphate galactose → DTDP + H+ + Undecaprenyl diphosphate galactose-rhamnose in the cytosol. Rhamnosyl transferase, no gene assigned.
- GDP-D-mannose + Undecaprenyl diphosphate galactose-rhamnose → GDP + H+ + Undecaprenyl diphosphate galactose-rhamnose-mannose in the cytosol. Mannosyl transferase, no gene assigned.
- D-Fructose 6-phosphate + L-Glutamine → D-Glucosamine 6-phosphate + L-Glutamate in the cytosol. Glutamine-fructose-6-phosphate transaminase (EC 2.6.1.16), encoded by WP_074883358.1.
- D-Glucosamine 1-phosphate ⇌ D-Glucosamine 6-phosphate in the cytosol. Phosphoglucosamine mutase (EC 5.4.2.10), encoded by WP_074888284.1.
- D-Glutamate ⇌ L-Glutamate in the cytosol. Glutamate racemase (EC 5.1.1.3), encoded by WP_074886931.1.
- H2O + Two linked disacharide pentapeptide and tripeptide murein units (uncrosslinked, middle of chain) → D-Alanine + Two linked disacharide tetrapeptide and tripeptide murein units (uncrosslinked, middle of chain) in the extracellular space. Murein D,D-carboxypeptidase (murein5p3p) (periplasm) (EC 3.4.16.4), encoded by WP_074883789.1 or WP_074886944.1.
- 2 Undecaprenyl-diphospho-N-acetylmuramoyl-(N-acetylglucosamine)-L-ala-D-glu-meso-2,6-diaminopimeloyl-D-ala-D-ala → 2 H+ + Two linked disacharide pentapeptide murein units (uncrosslinked, middle of chain) + 2 Undecaprenyl diphosphate in the extracellular space. Murein polymerizing transglycosylase, encoded by WP_074890004.1.
- Two linked disacharide pentapeptide murein units (uncrosslinked, middle of chain) → D-Alanine + Two disacharide linked murein units, pentapeptide crosslinked tetrapeptide (A2pm->D-ala) (middle of chain) in the extracellular space. Murein crosslinking transpeptidase 1A:(A2pm->D-ala) (periplasm), encoded by WP_074890004.1.
- H2O + Two disacharide linked murein units, pentapeptide crosslinked tetrapeptide (A2pm->D-ala) (middle of chain) → D-Alanine + Two disacharide linked murein units, tetrapeptide corsslinked tetrapeptide (A2pm->D-ala) (middle of chain) in the extracellular space. Murein D,D-carboxypeptidase (murein5px4p) (periplasm) (EC 3.4.16.4), encoded by WP_074883789.1 or WP_074886944.1.
- Two linked disacharide pentapeptide murein units (uncrosslinked, middle of chain) → D-Alanyl-D-alanine + Two disacharide linked murein units, pentapeptide corsslinked tripeptide (A2pm->A2pm) (middle of chain) in the extracellular space. Murein crosslinking transpeptidase 1B:(A2pm->A2pm) (periplasm), encoded by WP_074890004.1.
- H2O + Two linked disacharide pentapeptide murein units (uncrosslinked, middle of chain) → D-Alanine + Two linked disacharide pentapeptide and tetrapeptide murein units (uncrosslinked, middle of chain) in the extracellular space. Murein D,D-carboxypeptidase (murein5p5p) (periplasm) (EC 3.4.16.4), encoded by WP_074883789.1 or WP_074886944.1.
- H2O + Two linked disacharide pentapeptide and tetrapeptide murein units (uncrosslinked, middle of chain) → D-Alanine + Two linked disacharide tetrapeptide murein units (uncrosslinked, middle of chain) in the extracellular space. Murein D,D-carboxypeptidase (murein5p4p) (periplasm) (EC 3.4.16.4), encoded by WP_074883789.1 or WP_074886944.1.
- Two linked disacharide pentapeptide murein units (uncrosslinked, middle of chain) + Undecaprenyl-diphospho-N-acetylmuramoyl-(N-acetylglucosamine)-L-ala-D-glu-meso-2,6-diaminopimeloyl-D-ala-D-ala → H+ + Three linked disacharide pentapeptide murein units (uncrosslinked, middle of chain) + Undecaprenyl diphosphate in the extracellular space. Murein polymerizing transglycosylase 2 (three linked units), encoded by WP_074890004.1.
- Three linked disacharide pentapeptide murein units (uncrosslinked, middle of chain) → 2 D-Alanine + Three disacharide linked murein units (pentapeptide crosslinked tetrapeptide (A2pm->D-ala) tetrapeptide corsslinked tetrapeptide (A2pm->D-ala)) (middle of chain) in the extracellular space. Murein crosslinking transpeptidase 1A:(A2pm->D-ala) (periplasm), encoded by WP_074890004.1.
- H2O + Three disacharide linked murein units (pentapeptide crosslinked tetrapeptide (A2pm->D-ala) tetrapeptide corsslinked tetrapeptide (A2pm->D-ala)) (middle of chain) → D-Alanine + Three disacharide linked murein units (tetrapeptide crosslinked tetrapeptide (A2pm->D-ala) & tetrapeptide corsslinked tetrapeptide (A2pm->D-ala)) (middle of chain) in the extracellular space. Murein D,D-carboxypeptidase (murein5px4px4p) (periplasm) (EC 3.4.16.4), encoded by WP_074883789.1 or WP_074886944.1.
- H2O + Undecaprenyl diphosphate → H+ + Phosphate + Undecaprenyl phosphate in the cytosol. Undecaprenyl-diphosphatase, no gene assigned.
- 2 H+ + Undecaprenyl phosphate + UDPgalactose → UMP + Undecaprenyl diphosphate galactose in the cytosol. Undecaprenol-phosphate galactosephosphotransferase, no gene assigned.
- H2O + 2 NAD+ + UDPglucose → 3 H+ + 2 NADH + UDP-D-glucuronate in the cytosol. UDPglucose 6-dehydrogenase (EC 1.1.1.22), encoded by WP_074883886.1.
- GDP-D-mannose + H2O → GMP + 2 H+ + D-Mannose 1-phosphate in the cytosol. GDP-mannose phyrophosphatase (EC 3.6.1.21), encoded by WP_074890813.1.
- GDP + H+ + D-Mannose 1-phosphate → GDP-D-mannose + Phosphate in the cytosol. Mannose-1-phosphate guanylyltransferase (GDP) (EC 2.7.7.22), encoded by WP_074883179.1 or WP_074889165.1.